148942.549 (emmamglass/PATHGENN): Chlorocyclohexane and chlorobenzene degradation
Organism: Streptococcus equi subsp. equi
5 reactions and 2 genes.
The model file names no subsystems; reactions are grouped by the subsystem or pathway that their identifiers have in BiGG, VMH, KEGG or MetaCyc, so a group may be only a fragment of its pathway.
The model names genes by KEGG entries, such as too:C7K38_03785. These are probably homologs, not this organism's own genes.

reaction | equation | compartment | EC | gene rule | PMID
rxn03706_c: rxn03706 | 4-Chlorocatechol + O2 => 5-Chloro-2-hydroxymuconic semialdehyde + H+ | cytosol | 1.13.11.2 | too:C7K38_03785 | -
rxn20040_c: 1,3,4,6-Tetrachloro-1,4-cyclohexadiene chlorohydrolase | 1,3,4,6-Tetrachloro-1,4-cyclohexadiene + H2O <=> H+ + Cl- + 2,4,5-Trichloro-2,5-cyclohexadiene-1-ol | cytosol | 3.8.1.5 | dia:Dtpsy_1592 | -
rxn20041_c: LINB2-RXN | 2,4,5-Trichloro-2,5-cyclohexadiene-1-ol + H2O <=> Cl- + 2,5-Dichloro-2,5-cyclohexadiene-1,4-diol + H+ | cytosol | 3.8.1.5 | dia:Dtpsy_1592 | -
rxn07484_c: beta-hexachlorocyclohexane halidohydrolase | beta-BHC + H2O <=> beta-2,3,4,5,6-Pentachlorocyclohexanol + H+ + Cl- | cytosol | 3.8.1.5 | dia:Dtpsy_1592 | -
rxn07485_c: beta-2,3,4,5,6-Pentachlorocyclohexanol halidohydrolase | H2O + beta-2,3,4,5,6-Pentachlorocyclohexanol <=> beta-2,3,5,6-Tetrachloro-1,4-cyclohexanediol + H+ + Cl- | cytosol | 3.8.1.5 | dia:Dtpsy_1592 | -